One subsystem of MD3_refined (SystemsBioinformatics/pub-data), a genome-scale metabolic model of Lactiplantibacillus plantarum WCFS1: 8 reactions and 5 genes.

1. O16 antigen (flippase, cytoplasm to periplasm)
   O16 antigen undecaprenyl diphosphate [cytosol] => O16 antigen undecaprenyl diphosphate [periplasm]
   Genes: lp_1179

2. KDO(2)-lipid IV A transport via ABC system (periplasm)
   ATP [cytosol] + H2O [cytosol] + KDO(2)-lipid IV(A) [cytosol] => ADP [cytosol] + H+ [cytosol] + KDO(2)-lipid IV(A) [periplasm] + Phosphate [cytosol]
   Genes: lp_3648

3. Geobacter metallireucens modelified lipid A transport via ABC system (periplasm)
   ATP [cytosol] + H2O [cytosol] + Heptosyl-glucosyl-heptosyl-heptosyl-kdo2-lipidA [cytosol] => ADP [cytosol] + H+ [cytosol] + Heptosyl-glucosyl-heptosyl-heptosyl-kdo2-lipidA [periplasm] + Phosphate [cytosol]
   Genes: lp_3648

4. Lipid A transport via ABC system (periplasm)
   ATP [cytosol] + H2O [cytosol] + KDO(2)-lipid (A) [cytosol] => ADP [cytosol] + H+ [cytosol] + KDO(2)-lipid (A) [periplasm] + Phosphate [cytosol]
   Genes: lp_3648

5. Geobacter metallireucens modelified lipid A transport via ABC system (periplasm)
   ATP [cytosol] + H2O [cytosol] + Heptosyl-glucosyl-heptosyl-heptosyl-kdo2-lipidA (glucosediamine) [cytosol] => ADP [cytosol] + H+ [cytosol] + Heptosyl-glucosyl-heptosyl-heptosyl-kdo2-lipidA (glucosediamine) [periplasm] + Phosphate [cytosol]
   Genes: lp_3648

6. UDP-N-acetylglucosamine acyltransferase, EC 2.3.1.129
   (R)-3-Hydroxytetradecanoyl-[acyl-carrier protein] + UDP-N-acetyl-D-glucosamine <=> Acyl carrier protein + UDP-3-O-(3-hydroxytetradecanoyl)-N-acetylglucosamine  (cytosol)
   Genes: lp_1629

7. Undecaprenyl phosphate-L-Ara4FN transferase
   Undecaprenyl phosphate + Uridine 5''-diphospho-{beta}-4-deoxy-4-formamido-L-arabinose => Undecaprenyl phosphate-4-amino-4-formyl-L-arabinose + UDP  (cytosol)
   Genes: lp_1430

8. 3-deoxy -D-manno-octulosonic -acid 8-phosphate synthase, EC 2.5.1.55
   D-Arabinose 5-phosphate + H2O + Phosphoenolpyruvate => 3-Deoxy-D-manno-octulosonate 8-phosphate + Phosphate  (cytosol)
   Genes: lp_1085

Genes: lp_1179, lp_3648, lp_1629, lp_1430, lp_1085

Subsystem: Lipopolysaccharide Biosynthesis / Recycling